Rhodobacter sphaeroides ATCC 17029 (jmcamza/biotech-strains-gems): Exchange and demand reactions
Organism: Cereibacter sphaeroides ATCC 17029
156 reactions.

Boundary reactions, extracellular space, both ways: D-Glucose; H2O; H+; L-Leucine; Chloride; Phosphate; Adenosine; Ammonium; Glycine; L-Serine; L-Arginine; Fe3+; L-Lysine; L-Aspartate; Arsenite; Potassium; Calcium; Magnesium; Mn2+; Co2+; Zinc; Cu2+; O2; L-Glutamate; Fe2+; Guanosine; Hydrogen sulfide; L-Histidine; Hypoxanthine; L-Isoleucine; L-Methionine; Molybdate; Uridine; Sulfate; L-Valine; Thiamin; Uracil.

Boundary reactions, extracellular space, leaves the system: 2',3'-Cyclic AMP; 2',3'-Cyclic CMP; 2',3'-Cyclic GMP; 2',3'-Cyclic UMP; 3'-AMP; 3'-cmp; 3'-GMP; 3 Hydroxyphenylacetic acid; 3-Methylbutanoic acid; 3-Oxoadipate; 3'-UMP; 4-Hydroxybenzaldehyde; Dextrin; 4-Aminobutanoate; Acetaldehyde; Acetate; Choline; R Acetoin; Agmatine; L-Malate; D-Alanine; Allantoin; Cys-Gly; Maltose; D Arabinose; Ornithine; Arsenate; Methanol; Butanol; Butyrate (n-C4:0); Benzaldehyde; Benzoate; Catechol; Choline sulfate; Succinate; Formate; Oxalate; CO2; L-Cystathionine; Diacetyl; Decanoate (n-C10:0); Deoxyribose; D-Serine; Phosphoethanolamine KDO(2)-lipid (A); D-Galacturonate; Ethanolamine; Ethanol; H2; Ferulate; D-Fructose; D-Fructuronate; Fumarate; Sn-Glycero-3-phosphocholine; Beta D-Galactose; D-Galactonate; D Galactarate; Galactomannan(n=6 repeat units mannose, alpha-1,4 man); Galactitol; Reduced glutathione; D-Gluconate; D-Glucarate; D-Glucuronate; Glycerol 3-phosphate; Glycine betaine; Glycerol 2-phosphate; Glycerol; Guanine; 4-Hydroxyphenylacetate; Hexanoate (n-C6:0); Isobutyrate; Indole 3 acetaldehyde; L-Idonate; L-Lactate; D-Malate; Maltoheptaose; D-Mannose 1-phosphate; Two linked disacharide pentapeptide murein units (uncrosslinked, middle of chain); Two disacharide linked murein units, pentapeptide crosslinked tetrapeptide (A2pm->D-ala) (middle of chain); Three disacharide linked murein units (pentapeptide crosslinked tetrapeptide (A2pm->D-ala) tetrapeptide corsslinked tetrapeptide (A2pm->D-ala)) (middle of chain); Two disacharide linked murein units, tetrapeptide corsslinked tetrapeptide (A2pm->D-ala) (middle of chain); Three disacharide linked murein units (tetrapeptide crosslinked tetrapeptide (A2pm->D-ala) & tetrapeptide corsslinked tetrapeptide (A2pm->D-ala)) (middle of chain); Two linked disacharide pentapeptide and tetrapeptide murein units (uncrosslinked, middle of chain); Two linked disacharide tetrapeptide murein units (uncrosslinked, middle of chain); Two linked disacharide tetrapeptide and tripeptide murein units (uncrosslinked, middle of chain); Two linked disacharide pentapeptide and tripeptide murein units (uncrosslinked, middle of chain); Undecaprenyl-diphospho-N-acetylmuramoyl-(N-acetylglucosamine)-L-ala-D-glu-meso-2,6-diaminopimeloyl-D-ala-D-ala; NMN; Nitrite; Nitrate; Nitric oxide; Undecaprenyl diphosphate galactose-rhamnose-mannose-abequose-acetyl; Octanoate (n-C8:0); Phenylacetic acid; Propionate (n-C3:0); L-Prolinylglycine; Putrescine; Pyridoxine; Pyruvate; Ribitol; Spermidine; D-Ribose; Salmochelin-S4-Fe-III; Salmochelin-S4; D-Sorbitol; Sulfite; Sulfur; Sucrose; L-tartrate; Trimethylamine; Trimethylamine N-oxide; Toluene; Trehalose; Thiosulfate; D-Xylose.

Boundary reactions, cytosol, leaves the system: 2-Octaprenyl-6-hydroxyphenol; 5'-deoxyribose; Bis-molybdopterin guanine dinucleotide; Heme O; Lipoate (protein bound).